72759.16 (emmamglass/PATHGENN): Drug metabolism - cytochrome P450
Organism: Staphylococcus aureus
4 reactions and 5 genes.
The model file names no subsystems; reactions are grouped by the subsystem or pathway that their identifiers have in BiGG, VMH, KEGG or MetaCyc, so a group may be only a fragment of its pathway.
The model names genes by KEGG entries, such as bals:HWV54_06770. These are probably homologs, not this organism's own genes.

- 2-Phenyl-1,3-propanediol monocarbamate + NAD ⇌ 3-Carbamoyl-2-phenylpropionaldehyde + NADH + H+ in the cytosol. 2-phenyl-1,3-propanediol monocarbamate:NAD+ oxidoreductase (EC 1.1.1.1), encoded by bals:HWV54_06770 or sah:SaurJH1_0643 or reh:H16_B1699.
- 4-Hydroxy-5-phenyltetrahydro-1,3-oxazin-2-one + NAD → 5-Phenyl-1,3-oxazinane-2,4-dione + NADH + H+ in the cytosol. 4-hydroxy-5-phenyltetrahydro-1,3-oxazin-2-one:NAD+ oxidoreductase (EC 1.1.1.1), encoded by bals:HWV54_06770 or sah:SaurJH1_0643 or reh:H16_B1699.
- Aldophosphamide + NADH + H+ ⇌ Alcophosphamide + NAD in the cytosol. alcophosphamide:NAD+ oxidoreductase (EC 1.1.1.1), encoded by bals:HWV54_06770 or sah:SaurJH1_0643 or reh:H16_B1699.
- GSH + Aldophosphamide ⇌ 4-Glutathionyl cyclophosphamide + H2O in the cytosol. 4-Glutathionyl Cyclophosphamide Hydrolase (EC 2.5.1.18), encoded by sas:SAS0873 or abs:AZOBR_p1130155.